AGORA2 Staphylococcus aureus M0628: Starch and sucrose metabolism
Organism: Staphylococcus aureus M0628
5 reactions and 3 genes.

- Water + Sucrose 6-phosphate => D-Fructose + D-Glucose 6-phosphate in the cytosol. beta-fructofuranosidase (EC 3.2.1.26), no gene assigned.
- Water + Maltose => 2 D-glucose in the cytosol. Alpha-Glucosidase (EC 3.2.1.20), encoded by U5C_RS08605.
- Water + Maltose 6-phosphate => D-Glucose 6-phosphate + D-glucose in the cytosol. maltose-6-phosphate hydrolase (EC 3.2.1.122), no gene assigned.
- Acetyl-CoA + Maltose <=> Acetyl-maltose + Coenzyme A in the cytosol. maltose O-acetyltransferase (EC 2.3.1.79), encoded by U5C_RS14120.
- Water + alpha,alpha-Trehalose 6-phosphate => D-Glucose 6-phosphate + D-glucose in the cytosol. trehalose-6-phosphate hydrolase (EC 3.2.1.93), encoded by U5C_RS17040.